One subsystem of xh1_transposed_filled_constrained (YahyaFarooqi/AntiGEM), a genome-scale metabolic model of Bacillus subtilis subsp. subtilis str. 168: 16 reactions and 15 genes.
The model file names no subsystems; reactions are grouped by the subsystem or pathway that their identifiers have in BiGG, VMH, KEGG or MetaCyc, so a group may be only a fragment of its pathway.

1. Aspartate carbamoyltransferase, EC 2.1.3.2
   L-Aspartate + Carbamoyl phosphate -> N-Carbamoyl-L-aspartate + H+ + Phosphate  (cytosol)
   Genes: pyrB [BSU15490]

2. Dihydroorotase, EC 3.5.2.3
   (S)-Dihydroorotate + H2O <-> N-Carbamoyl-L-aspartate + H+  (cytosol)
   Genes: pyrC [BSU15500]

3. Dihydoorotic acid dehydrogenase  irreversible, EC 1.3.99.11
   (S)-Dihydroorotate + O2 <-> Hydrogen peroxide + Orotate  (cytosol)
   Genes: pyrK [BSU15530] and pyrD [BSU15540]

4. Orotate phosphoribosyltransferase, EC 2.4.2.10
   Orotidine 5'-phosphate + Diphosphate <-> Orotate + 5-Phospho-alpha-D-ribose 1-diphosphate  (cytosol)
   Genes: pyrE [BSU15560]

5. Glutamine phosphoribosyldiphosphate amidotransferase, EC 2.4.2.14
   L-Glutamine + H2O + 5-Phospho-alpha-D-ribose 1-diphosphate -> L-Glutamate + Diphosphate + 5-Phospho-beta-D-ribosylamine  (cytosol)
   Genes: purF [BSU06490]

6. Phosphoribosylglycinamide synthase, EC 6.3.4.13
   ATP + Glycine + 5-Phospho-beta-D-ribosylamine -> ADP + N1-(5-Phospho-D-ribosyl)glycinamide + H+ + Phosphate  (cytosol)
   Genes: purD [BSU06530]

7. Phosphoribosylglycinamide formyltransferase, EC 2.1.2.2
   10-Formyltetrahydrofolate + N1-(5-Phospho-D-ribosyl)glycinamide -> N2-Formyl-N1-(5-phospho-D-ribosyl)glycinamide + H+ + 5,6,7,8-Tetrahydrofolate  (cytosol)
   Genes: purN [BSU06510]

8. Phosphoribosylaminoimidazolecarboxamide formyltransferase, EC 2.1.2.3
   10-Formyltetrahydrofolate + 5-Amino-1-(5-Phospho-D-ribosyl)imidazole-4-carboxamide <-> 5-Formamido-1-(5-phospho-D-ribosyl)imidazole-4-carboxamide + 5,6,7,8-Tetrahydrofolate  (cytosol)
   Genes: purH [BSU06520]

9. IMP cyclohydrolase, EC 2.1.2.3, 3.5.4.10
   5-Formamido-1-(5-phospho-D-ribosyl)imidazole-4-carboxamide -> H2O + IMP  (cytosol)
   Genes: purH [BSU06520]

10. Adenylosuccinate synthase, EC 6.3.4.4
   L-Aspartate + GTP + IMP -> N6-(1,2-Dicarboxyethyl)-AMP + GDP + 2 H+ + Phosphate  (cytosol)
   Genes: purA [BSU40420]

11. Adenylsuccinate lyase, EC 4.3.2.2
   N6-(1,2-Dicarboxyethyl)-AMP <-> AMP + Fumarate  (cytosol)
   Genes: purB [BSU06440]

12. Adenylosuccinate lyase, EC 4.3.2.2
   (S)-2-[5-Amino-1-(5-phospho-D-ribosyl)imidazole-4-carboxamido]succinate <-> 5-Amino-1-(5-Phospho-D-ribosyl)imidazole-4-carboxamide + Fumarate  (cytosol)
   Genes: purB [BSU06440]

13. IMP dehydrogenase, EC 1.1.1.205
   H2O + IMP + Nicotinamide adenine dinucleotide -> H+ + Nicotinamide adenine dinucleotide - reduced + Xanthosine 5'-phosphate  (cytosol)
   Genes: guaB [BSU00090]

14. GMP synthase, EC 6.3.5.2
   ATP + L-Glutamine + H2O + Xanthosine 5'-phosphate -> AMP + L-Glutamate + GMP + 2 H+ + Diphosphate  (cytosol)
   Genes: guaA [BSU06360]

15. Phosphoribosylaminoimidazolesuccinocarboxamide synthase, EC 6.3.2.6
   5-amino-1-(5-phospho-D-ribosyl)imidazole-4-carboxylate + L-Aspartate + ATP <-> (S)-2-[5-Amino-1-(5-phospho-D-ribosyl)imidazole-4-carboxamido]succinate + ADP + H+ + Phosphate  (cytosol)
   Genes: purC [BSU06450]

16. Orotidine-5'-phosphate decarboxylase, EC 4.1.1.23
   H+ + Orotidine 5'-phosphate -> CO2 + UMP  (cytosol)
   Genes: pyrF [BSU15550]

Subsystem: Purine and Pyrimidine Biosynthesis